iJSPcarbinolicus (SophiaSantos/DesignOptimizationMicrobialCommunities): Pyruvate metabolism
Organism: an organism or community that the file does not name
8 reactions and 18 genes.
The model file names no subsystems; reactions are grouped by the subsystem or pathway that their identifiers have in BiGG, VMH, KEGG or MetaCyc, so a group may be only a fragment of its pathway.

1. Alcohol dehydrogenase (ethanol), EC 1.1.1.1, 1.1.1.71
   NAD+ + Ethanol <-> Acetaldehyde + H+ + NADH  (cytosol)
   Genes: Pcar_0251 or Pcar_0255 or Pcar_1594 or Pcar_2506 or Pcar_2847 or Pcar_2848

2. Acetaldehyde dehydrogenase (acetylating), EC 1.2.1.10
   Acetaldehyde + coa + NAD+ <-> H+ + NADH + Acetyl-CoA  (cytosol)
   Genes: Pcar_1246 or Pcar_2758 or Pcar_2851

3. Phosphotransacetylase, EC 2.3.1.8
   Phosphate + Acetyl-CoA <-> coa + Acetyl phosphate  (cytosol)
   Genes: Pcar_2542 or Pcar_2850

4. Acetate kinase, EC 2.7.2.1, 2.7.2.15
   Acetate + ATP C10H12N5O13P3 <-> ADP C10H12N5O10P2 + Acetyl phosphate  (cytosol)
   Genes: Pcar_0557 or Pcar_2427 or Pcar_2543

5. Acetyl-CoA hydrolase, EC 3.1.2.1
   H2O + Acetyl-CoA -> H+ + coa + Acetate  (cytosol)
   Genes: Pcar_2447

6. Acetyl-CoA synthetase, EC 6.2.1.1
   coa + Acetate + ATP C10H12N5O13P3 -> AMP C10H12N5O7P + Diphosphate + Acetyl-CoA  (cytosol)
   Genes: Pcar_1242

7. Pyruvate formate lyase, EC 2.3.1.54
   coa + Pyruvate <-> Formate + Acetyl-CoA  (cytosol)
   Genes: Pcar_0937

8. Pyruvate decarboxylase, EC 4.1.1.1
   H+ + Pyruvate -> Acetaldehyde + CO2  (cytosol)
   Genes: Pcar_2858